Amino Sugar and Nucleotide Sugar Metabolism I (SMP0429746)

Organism: Leminorella grimontii ATCC 33999 = DSM 5078
Category: Metabolite Pathway / Metabolic
Propagated by homology from SMP0000905

Summary:
The synthesis of amino sugars and nucleotide sugars starts with the phosphorylation of N-Acetylmuramic acid (MurNac) through its transport from the periplasmic space to the cytoplasm. Once in the cytoplasm, MurNac and water undergo a reversible reaction through a N-acetylmuramic acid 6-phosphate etherase, producing a D-lactic acid and N-Acetyl-D-Glucosamine 6-phosphate. This latter compound can also be introduced into the cytoplasm through a phosphorylating PTS permase in the inner membrane that allows for the transport of N-Acetyl-D-glucosamine from the periplasmic space. N-Acetyl-D-Glucosamine 6-phosphate can also be obtained from chitin dependent reactions. Chitin is hydrated through a bifunctional chitinase to produce chitobiose. This in turn gets hydrated by a beta-hexosaminidase to produce N-acetyl-D-glucosamine. The latter undergoes an atp dependent phosphorylation leading to the production of N-Acetyl-D-Glucosamine 6-phosphate. N-Acetyl-D-Glucosamine 6-phosphate is then be deacetylated in order to produce Glucosamine 6-phosphate through a N-acetylglucosamine-6-phosphate deacetylase. This compound can either be isomerized or deaminated into Beta-D-fructofuranose 6-phosphate through a glucosamine-fructose-6-phosphate aminotransferase and a glucosamine-6-phosphate deaminase respectively. Glucosamine 6-phosphate undergoes a reversible reaction to glucosamine 1 phosphate through a phosphoglucosamine mutase. This compound is then acetylated through a bifunctional protein glmU to produce a N-Acetyl glucosamine 1-phosphate. N-Acetyl glucosamine 1-phosphate enters the nucleotide sugar synthesis by reacting with UTP and hydrogen ion through a bifunctional protein glmU releasing pyrophosphate and a Uridine diphosphate-N-acetylglucosamine.This compound can either be isomerized into a UDP-N-acetyl-D-mannosamine or undergo a reaction with phosphoenolpyruvic acid through UDP-N-acetylglucosamine 1-carboxyvinyltransferase releasing a phosphate and a UDP-N-Acetyl-alpha-D-glucosamine-enolpyruvate. UDP-N-acetyl-D-mannosamine undergoes a NAD dependent dehydrogenation through a UDP-N-acetyl-D-mannosamine dehydrogenase, releasing NADH, a hydrogen ion and a UDP-N-Acetyl-alpha-D-mannosaminuronate, This compound is then used in the production of enterobacterial common antigens. UDP-N-Acetyl-alpha-D-glucosamine-enolpyruvate is reduced through a NADPH dependent UDP-N-acetylenolpyruvoylglucosamine reductase, releasing a NADP and a UDP-N-acetyl-alpha-D-muramate. The latter is also involved in the D-glutamine and D-glutamate metabolism.